# Metabolic pathways - Brucella abortus bv. 2 86/8/59 (part 8 of 8)
KEGG pathway babo01100
Organism: Brucella abortus bv. 2 86/8/59 (Prokaryotes > Bacteria > Alphaproteobacteria > Brucella)
Genes are placed on KEGG's reference pathway by orthology. The organism may not use every step.

## Further reactions
  CDP-diacylglycerol <=> Phosphatidylglycerophosphate. CDP-diacylglycerol + sn-Glycerol 3-phosphate <=> CMP + Phosphatidylglycerophosphate (R01801, EC 2.7.8.5). Catalysed by CDP-diacylglycerol---glycerol-3-phosphate 3-phosphatidyltransferase: pgsA (DK55_718).
  Cardiolipin <=> Phosphatidylglycerol. 2 Phosphatidylglycerol <=> Cardiolipin + Glycerol (R07390, EC 2.7.8.-). Catalysed by cardiolipin synthase A/B: cls (DK55_2962).
  D-Glucose 6-phosphate <=> D-Glucose. ATP + D-Glucose <=> ADP + D-Glucose 6-phosphate (R00299, EC 2.7.1.2). Catalysed by glucokinase: glk.
  D-Glucose 6-phosphate <=> D-Fructose 6-phosphate (R00771, EC 5.3.1.9). Catalysed by glucose-6-phosphate isomerase: DK55_336.
  D-Ornithine <=> 5-Amino-2-oxopentanoic acid. D-Ornithine + 2-Oxo acid <=> 5-Amino-2-oxopentanoic acid + D-Amino acid (R02459, EC 2.6.1.21). Catalysed by D-alanine transaminase: DK55_2293.
  Cys-Gly <=> Glycine + L-Cysteine. Cys-Gly + H2O <=> L-Cysteine + Glycine (R00899, EC 3.4.11.1, 3.4.11.2). Catalysed by leucyl aminopeptidase: DK55_19, DK55_709; aminopeptidase N: pepN (DK55_644).
  Glutathione <=> R-S-Glutathione. RX + Glutathione <=> Halide + R-S-Glutathione (R03522, EC 2.5.1.18). Catalysed by glutathione S-transferase: DK55_1473, gst (DK55_2226), DK55_2946, DK55_722.
  R-S-Cysteinylglycine <=> S-Substituted L-cysteine. R-S-Cysteinylglycine + H2O <=> S-Substituted L-cysteine + Glycine (R04951, EC 3.4.11.1, 3.4.11.2). Catalysed by leucyl aminopeptidase: DK55_19, DK55_709; aminopeptidase N: pepN.
  Glutathione disulfide <=> Glutathione. 2 Glutathione + NADP+ <=> Glutathione disulfide + NADPH + H+ (R00115, EC 1.8.1.7). Catalysed by glutathione reductase (NADPH): gor (DK55_1017).
  Glutathione <=> 5-Oxoproline + Cys-Gly. Glutathione <=> Cys-Gly + 5-Oxoproline (R11861, EC 4.3.2.7). Catalysed by glutathione-specific gamma-glutamylcyclotransferase: DK55_1926.
  Glutathione disulfide <=> Glutathione. 2 Glutathione + ROOH <=> Glutathione disulfide + H2O + ROH (R12578, EC 1.11.1.27). Catalysed by glutaredoxin/glutathione-dependent peroxiredoxin: DK55_510.
  L-Fuculose 1-phosphate <=> Glycerone phosphate. L-Fuculose 1-phosphate <=> Glycerone phosphate + (S)-Lactaldehyde (R02262, EC 4.1.2.17). Catalysed by L-fuculose-phosphate aldolase: DK55_3010.
  Nitroalkane <=> Nitrite. Ethylnitronate + Oxygen + Reduced FMN <=> Acetaldehyde + Nitrite + FMN + H2O (R00025, EC 1.13.12.16). Catalysed by nitronate monooxygenase: DK55_2394.
  Peptide <=> L-Proline. Peptide + H2O <=> L-Proline + Peptide (R00135, EC 3.4.11.5). Catalysed by proline iminopeptidase: pip (DK55_363).
  4-Hydroxy-2-oxoglutarate <=> Glyoxylate. 4-Hydroxy-2-oxoglutarate <=> Pyruvate + Glyoxylate (R00470, EC 4.1.3.42). Catalysed by 2-dehydro-3-deoxyphosphogluconate aldolase / (4S)-4-hydroxy-2-oxoglutarate aldolase: eda.
  L-Asparagine <=> L-Aspartate. L-Asparagine + H2O <=> L-Aspartate + Ammonia (R00485, EC 3.5.1.1). Catalysed by L-asparaginase: DK55_1897, DK55_1899.
  ITP <=> IMP. ITP + H2O <=> IMP + Diphosphate (R00720, EC 3.6.1.66). Catalysed by XTP/dITP diphosphohydrolase: rdgB; nucleoside triphosphate diphosphatase: DK55_1072.
  ITP <=> IDP. ATP + IDP <=> ADP + ITP (R00722, EC 2.7.4.6). Catalysed by nucleoside-diphosphate kinase: DK55_714.
  Ethanol <=> Acetaldehyde. Ethanol + NAD+ <=> Acetaldehyde + NADH + H+ (R00754, EC 1.1.1.1). Catalysed by alcohol dehydrogenase: DK55_2487, DK55_864; S-(hydroxymethyl)glutathione dehydrogenase / alcohol dehydrogenase: DK55_147; alcohol dehydrogenase, propanol-preferring: DK55_1068, DK55_217.
  D-Ribose <=> D-Ribose 5-phosphate. ATP + D-Ribose <=> ADP + D-Ribose 5-phosphate (R01051, EC 2.7.1.15). Catalysed by ribokinase: rbsK (DK55_3114).
  O-Acetyl-L-homoserine <=> L-Homocysteine. O-Acetyl-L-homoserine + Hydrogen sulfide <=> L-Homocysteine + Acetate (R01287, EC 2.5.1.49). Catalysed by O-acetylhomoserine (thiol)-lyase: DK55_809.
  Acyl-[acyl-carrier protein] <=> trans-2,3-Dehydroacyl-[acyl-carrier protein]. Acyl-[acyl-carrier protein] + NADP+ <=> trans-2,3-Dehydroacyl-[acyl-carrier protein] + NADPH + H+ (R01404, EC 1.3.1.10). Catalysed by enoyl-[acyl-carrier protein] reductase I: DK55_456, DK55_8.
  D-Xylonate <=> 2-Dehydro-3-deoxy-D-xylonate. D-Xylonate <=> 2-Dehydro-3-deoxy-D-xylonate + H2O (R02429, EC 4.2.1.82). Catalysed by xylonate dehydratase: DK55_2286.
  D-Xylose <=> D-Xylulose (R01432, EC 5.3.1.5). Catalysed by xylose isomerase: xylA.
  Cob(I)alamin <=> Cobamide coenzyme. ATP + Cob(I)alamin <=> Triphosphate + Cobamide coenzyme (R01492, EC 2.5.1.17). Catalysed by cob(I)alamin adenosyltransferase: DK55_1911; cob(I)alamin adenosyltransferase: cobO.
  Deoxycytidine <=> dCMP. dCMP + H2O <=> Deoxycytidine + Orthophosphate (R01664, EC 3.1.3.5, 3.1.3.89). Catalysed by 5'/3'-nucleotidase: surE; 5'-nucleotidase: DK55_686.
  Pyridoxal <=> Pyridoxamine. Pyridoxamine + H2O + Oxygen <=> Pyridoxal + Ammonia + Hydrogen peroxide (R01710, EC 1.4.3.5). Catalysed by pyridoxamine 5'-phosphate oxidase: pdxH.
  Pyridoxal <=> Pyridoxine. Pyridoxine + Oxygen <=> Pyridoxal + Hydrogen peroxide (R01711, EC 1.4.3.5). Catalysed by pyridoxamine 5'-phosphate oxidase: pdxH.
  (R)-S-Lactoylglutathione <=> (R)-Lactate. (R)-S-Lactoylglutathione + H2O <=> Glutathione + (R)-Lactate (R01736, EC 3.1.2.6). Catalysed by hydroxyacylglutathione hydrolase: DK55_1493, gloB (DK55_1876).
  O-Acetyl-L-homoserine <=> L-Homoserine. Acetyl-CoA + L-Homoserine <=> CoA + O-Acetyl-L-homoserine (R01776, EC 2.3.1.31). Catalysed by homoserine O-succinyltransferase/O-acetyltransferase: metA.
  D-Glucosamine <=> D-Glucosamine 6-phosphate. ATP + D-Glucosamine <=> ADP + D-Glucosamine 6-phosphate (R01961, EC 2.7.1.8). Catalysed by glucosamine kinase: DK55_2689, DK55_3024.
  O-Acetyl-L-homoserine <=> L-Homocysteine. O-Acetyl-L-homoserine + Thiosulfate + Thioredoxin + H+ <=> L-Homocysteine + Sulfite + Thioredoxin disulfide + Acetate (R02026). Catalysed by O-acetylhomoserine (thiol)-lyase: DK55_809.
  Imidazole-4-acetaldehyde <=> Imidazole-4-acetate. Imidazole-4-acetaldehyde + NAD+ + H2O <=> Imidazole-4-acetate + NADH + H+ (R04065, EC 1.2.1.3). Catalysed by aldehyde dehydrogenase (NAD+): DK55_216, aldA, DK55_2920.
  Mannitol <=> D-Mannitol 1-phosphate. D-Mannitol 1-phosphate + H2O <=> Mannitol + Orthophosphate (R02167, EC 3.1.3.22). Catalysed by mannitol-1-/sugar-/sorbitol-6-phosphatase: DK55_872.
  Nicotinamide-beta-riboside <=> Nicotinamide D-ribonucleotide. Nicotinamide D-ribonucleotide + H2O <=> Nicotinamide-beta-riboside + Orthophosphate (R02323, EC 3.1.3.5). Catalysed by 5'/3'-nucleotidase: surE.
  Nicotinamide D-ribonucleotide <=> NAD+. NAD+ + H2O <=> AMP + Nicotinamide D-ribonucleotide (R00103, EC 3.6.1.22, 3.6.1.9). Catalysed by NAD+ diphosphatase: DK55_57; nucleoside triphosphate diphosphatase: DK55_1072.
  Nicotinamide D-ribonucleotide <=> NAD+. ATP + Nicotinamide D-ribonucleotide <=> Diphosphate + NAD+ (R00137, EC 2.7.7.18). Catalysed by nicotinate-nucleotide adenylyltransferase: nadD.
  Nicotinamide D-ribonucleotide <=> Nicotinate D-ribonucleotide. Nicotinamide D-ribonucleotide + H2O <=> Nicotinate D-ribonucleotide + Ammonia (R02322, EC 3.5.1.42). Catalysed by nicotinamide-nucleotide amidase: cinA (DK55_1129).
  2,4-Diketo-3-deoxy-L-fuconate <=> (S)-Lactate. 2,4-Diketo-3-deoxy-L-fuconate + H2O <=> (S)-Lactate + Pyruvate (R10691, EC 3.7.1.26). Catalysed by 2,4-didehydro-3-deoxy-L-rhamnonate hydrolase: DK55_259.
  Deoxyuridine <=> dUMP. dUMP + H2O <=> Deoxyuridine + Orthophosphate (R02102, EC 3.1.3.5, 3.1.3.89). Catalysed by 5'/3'-nucleotidase: surE; 5'-nucleotidase: DK55_686.
  (R)-Lactaldehyde <=> Methylglyoxal. (R)-Lactaldehyde + NAD+ <=> Methylglyoxal + NADH + H+ (R02527, EC 1.1.1.79). Catalysed by glyoxylate/hydroxypyruvate reductase: DK55_28.
  (R)-S-Lactoylglutathione <=> Methylglyoxal. (R)-S-Lactoylglutathione <=> Glutathione + Methylglyoxal (R02530, EC 4.4.1.5). Catalysed by lactoylglutathione lyase: gloA (DK55_1263), DK55_75.
  beta-D-Fructose 6-phosphate <=> alpha-D-Glucose 6-phosphate. alpha-D-Glucose 6-phosphate <=> beta-D-Fructose 6-phosphate (R02740, EC 5.3.1.9). Catalysed by glucose-6-phosphate isomerase: DK55_336.
  2-Deoxy-D-ribose 5-phosphate <=> Deoxyribose. 2-Deoxy-D-ribose 5-phosphate + ADP <=> Deoxyribose + ATP (R02750, EC 2.7.1.15). Catalysed by ribokinase: rbsK.
  3-Oxoacyl-[acyl-carrier protein] <=> (3R)-3-Hydroxyacyl-[acyl-carrier protein]. (3R)-3-Hydroxyacyl-[acyl-carrier protein] + NADP+ <=> 3-Oxoacyl-[acyl-carrier protein] + NADPH + H+ (R02767, EC 1.1.1.100). Catalysed by 3-oxoacyl-[acyl-carrier protein] reductase: DK55_2448, DK55_2782, DK55_2919, DK55_3139, fabG.
  (3R)-3-Hydroxyacyl-[acyl-carrier protein] <=> trans-2,3-Dehydroacyl-[acyl-carrier protein]. (3R)-3-Hydroxyacyl-[acyl-carrier protein] <=> trans-2,3-Dehydroacyl-[acyl-carrier protein] + H2O (R10208, EC 4.2.1.59). Catalysed by 3-hydroxyacyl-[acyl-carrier protein] dehydratase / trans-2-decenoyl-[acyl-carrier protein] isomerase: fabA; 3-hydroxyacyl-[acyl-carrier-protein] dehydratase: fabZ.
  UDP-N-acetylmuramoyl-L-alanine <=> UDP-N-acetylmuramoyl-L-alanyl-D-glutamate. ATP + UDP-N-acetylmuramoyl-L-alanine + D-Glutamate <=> ADP + Orthophosphate + UDP-N-acetylmuramoyl-L-alanyl-D-glutamate (R02783, EC 6.3.2.9). Catalysed by UDP-N-acetylmuramoylalanine--D-glutamate ligase: murD (DK55_1417).
  UDP-N-acetylmuramoyl-L-alanyl-gamma-D-glutamyl-L-lysine <=> UDPMurNAc(oyl-L-Ala-D-gamma-Glu-L-Lys-D-Ala-D-Ala). ATP + UDP-N-acetylmuramoyl-L-alanyl-gamma-D-glutamyl-L-lysine + D-Alanyl-D-alanine <=> ADP + Orthophosphate + UDPMurNAc(oyl-L-Ala-D-gamma-Glu-L-Lys-D-Ala-D-Ala) (R04573, EC 6.3.2.10). Catalysed by UDP-N-acetylmuramoyl-tripeptide--D-alanyl-D-alanine ligase: murF.
  UDPMurNAc(oyl-L-Ala-D-gamma-Glu-L-Lys-D-Ala-D-Ala) <=> MurAc(oyl-L-Ala-D-gamma-Glu-L-Lys-D-Ala-D-Ala)-diphospho-undecaprenol. UDPMurNAc(oyl-L-Ala-D-gamma-Glu-L-Lys-D-Ala-D-Ala) + di-trans,poly-cis-Undecaprenyl phosphate <=> UMP + MurAc(oyl-L-Ala-D-gamma-Glu-L-Lys-D-Ala-D-Ala)-diphospho-undecaprenol (R05629, EC 2.7.8.13). Catalysed by phospho-N-acetylmuramoyl-pentapeptide-transferase: mraY.
  MurAc(oyl-L-Ala-D-gamma-Glu-L-Lys-D-Ala-D-Ala)-diphospho-undecaprenol <=> Undecaprenyl-diphospho-N-acetylmuramoyl-(N-acetylglucosamine)-L-alanyl-gamma-D-glutamyl-L-lysyl-D-alanyl-D-alanine. MurAc(oyl-L-Ala-D-gamma-Glu-L-Lys-D-Ala-D-Ala)-diphospho-undecaprenol + UDP-N-acetyl-alpha-D-glucosamine <=> Undecaprenyl-diphospho-N-acetylmuramoyl-(N-acetylglucosamine)-L-alanyl-gamma-D-glutamyl-L-lysyl-D-alanyl-D-alanine + UDP (R05662, EC 2.4.1.227). Catalysed by UDP-N-acetylglucosamine--N-acetylmuramyl-(pentapeptide) pyrophosphoryl-undecaprenol N-acetylglucosamine transferase: murG.
  XTP <=> Xanthosine 5'-phosphate. XTP + H2O <=> Xanthosine 5'-phosphate + Diphosphate (R02720, EC 3.6.1.66). Catalysed by XTP/dITP diphosphohydrolase: rdgB.
  Pantetheine <=> Pantetheine 4'-phosphate. ATP + Pantetheine <=> ADP + Pantetheine 4'-phosphate (R02971, EC 2.7.1.33). Catalysed by type I pantothenate kinase: coaA.
  UDP-N-acetylmuramoyl-L-alanine <=> UDP-N-acetylmuramate. ATP + UDP-N-acetylmuramate + L-Alanine <=> ADP + Orthophosphate + UDP-N-acetylmuramoyl-L-alanine (R03193, EC 6.3.2.8). Catalysed by UDP-N-acetylmuramate--alanine ligase: murC (DK55_1414).
  4-Trimethylammoniobutanal <=> 4-Trimethylammoniobutanoate. 4-Trimethylammoniobutanal + NAD+ + H2O <=> 4-Trimethylammoniobutanoate + NADH + H+ (R03283, EC 1.2.1.3). Catalysed by aldehyde dehydrogenase (NAD+): DK55_216, aldA, DK55_2920.
  2-Carboxy-2,5-dihydro-5-oxofuran-2-acetate <=> 3-Carboxy-cis,cis-muconate (R03307, EC 5.5.1.2). Catalysed by 3-carboxy-cis,cis-muconate cycloisomerase: pcaB (DK55_2565).
  3-Carboxy-cis,cis-muconate <=> 3,4-Dihydroxybenzoate. 3,4-Dihydroxybenzoate + Oxygen <=> 3-Carboxy-cis,cis-muconate (R01631, EC 1.13.11.3). Catalysed by protocatechuate 3,4-dioxygenase, alpha subunit: pcaG (DK55_2566); protocatechuate 3,4-dioxygenase, beta subunit: pcaH (DK55_2567).
  2-Carboxy-2,5-dihydro-5-oxofuran-2-acetate <=> 2-Oxo-2,3-dihydrofuran-5-acetate. 2-Carboxy-2,5-dihydro-5-oxofuran-2-acetate <=> 2-Oxo-2,3-dihydrofuran-5-acetate + CO2 (R03470, EC 4.1.1.44). Catalysed by 4-carboxymuconolactone decarboxylase: pcaC (DK55_2568).
  2',3'-Cyclic AMP <=> 3'-AMP. 2',3'-Cyclic AMP + H2O <=> 3'-AMP (R03537, EC 3.1.4.16). Catalysed by 2',3'-cyclic-nucleotide 2'-phosphodiesterase: DK55_1685.
  3'-AMP <=> Adenosine. 3'-AMP + H2O <=> Adenosine + Orthophosphate (R01562, EC 3.1.3.6). Catalysed by 5'/3'-nucleotidase: surE.
  2',3'-Cyclic UMP <=> 3'-UMP. 2',3'-Cyclic UMP + H2O <=> 3'-UMP (R03538, EC 3.1.4.16). Catalysed by 2',3'-cyclic-nucleotide 2'-phosphodiesterase: DK55_1685.
  3'-UMP <=> Uridine. 3'-UMP + H2O <=> Uridine + Orthophosphate (R01877, EC 3.1.3.6). Catalysed by 5'/3'-nucleotidase: surE.
  Carbamate <=> Carbamoyl phosphate. ATP + Carbamate <=> ADP + Carbamoyl phosphate (R01395, EC 6.3.5.5). Catalysed by carbamoyl-phosphate synthase large subunit: carB; carbamoyl-phosphate synthase small subunit: carA.
  L-Selenocysteine <=> L-Alanine + Hydrogen selenide. L-Selenocysteine + Reduced acceptor <=> Hydrogen selenide + L-Alanine + Acceptor (R03599, EC 4.4.1.16). Catalysed by cysteine desulfurase / selenocysteine lyase: sufS (DK55_939).
  2-Dehydro-3-deoxy-L-fuconate <=> L-Fuconate. L-Fuconate <=> 2-Dehydro-3-deoxy-L-fuconate + H2O (R03688, EC 4.2.1.68). Catalysed by L-fuconate dehydratase: DK55_260.
  Phylloquinone <=> Phylloquinol. Phylloquinone + NADH + H+ <=> Phylloquinol + NAD+ (R03816, EC 1.6.5.2). Catalysed by NAD(P)H dehydrogenase (quinone): wrbA.
  Glutaminyl-tRNA <=> L-Glutamyl-tRNA(Gln). Glutaminyl-tRNA + L-Glutamate + Orthophosphate + ADP <=> L-Glutamyl-tRNA(Gln) + L-Glutamine + ATP + H2O (R03905, EC 6.3.5.7). Catalysed by aspartyl-tRNA(Asn)/glutamyl-tRNA(Gln) amidotransferase subunit A: gatA (DK55_2614), DK55_601; aspartyl-tRNA(Asn)/glutamyl-tRNA(Gln) amidotransferase subunit B: gatB (DK55_910); aspartyl-tRNA(Asn)/glutamyl-tRNA(Gln) amidotransferase subunit C: gatC (DK55_2613).
  2',3'-Cyclic CMP <=> 3'-CMP. 2',3'-Cyclic CMP + H2O <=> 3'-CMP (R03929, EC 3.1.4.16). Catalysed by 2',3'-cyclic-nucleotide 2'-phosphodiesterase: DK55_1685.
  3'-CMP <=> Cytidine. 3'-CMP + H2O <=> Cytidine + Orthophosphate (R02370, EC 3.1.3.6). Catalysed by 5'/3'-nucleotidase: surE.
  3-Hydroxyisovaleryl-CoA <=> 3-Methylcrotonyl-CoA. 3-Hydroxyisovaleryl-CoA <=> 3-Methylcrotonyl-CoA + H2O (R04137, EC 4.2.1.17). Catalysed by enoyl-CoA hydratase: DK55_22, DK55_2988; 3-hydroxyacyl-CoA dehydrogenase / enoyl-CoA hydratase / 3-hydroxybutyryl-CoA epimerase: DK55_2431.
  (2S,3S)-3-Hydroxy-2-methylbutanoyl-CoA <=> 2-Methylacetoacetyl-CoA. (2S,3S)-3-Hydroxy-2-methylbutanoyl-CoA + NAD+ <=> 2-Methylacetoacetyl-CoA + NADH + H+ (R04203, EC 1.1.1.35). Catalysed by 3-hydroxyacyl-CoA dehydrogenase / enoyl-CoA hydratase / 3-hydroxybutyryl-CoA epimerase: DK55_2431.
  (2S,3S)-3-Hydroxy-2-methylbutanoyl-CoA <=> 2-Methylbut-2-enoyl-CoA. (2S,3S)-3-Hydroxy-2-methylbutanoyl-CoA <=> 2-Methylbut-2-enoyl-CoA + H2O (R04204, EC 4.2.1.17). Catalysed by enoyl-CoA hydratase: DK55_22, DK55_2988; 3-hydroxyacyl-CoA dehydrogenase / enoyl-CoA hydratase / 3-hydroxybutyryl-CoA epimerase: DK55_2431.
  2-Methylbut-2-enoyl-CoA <=> (S)-2-Methylbutanoyl-CoA. (S)-2-Methylbutanoyl-CoA + Acceptor <=> 2-Methylbut-2-enoyl-CoA + Reduced acceptor (R03172, EC 1.3.8.1, 1.3.8.7). Catalysed by butyryl-CoA dehydrogenase: DK55_2750; acyl-CoA dehydrogenase: DK55_2427.
  trans-3-Hydroxy-L-proline <=> 1-Pyrroline-2-carboxylate. trans-3-Hydroxy-L-proline <=> 1-Pyrroline-2-carboxylate + H2O (R04374, EC 4.2.1.77). Catalysed by trans-L-3-hydroxyproline dehydratase: DK55_382.
  Phenylpropanoate <=> cis-3-(Carboxy-ethyl)-3,5-cyclo-hexadiene-1,2-diol. Phenylpropanoate + Oxygen + NADH + H+ <=> cis-3-(Carboxy-ethyl)-3,5-cyclo-hexadiene-1,2-diol + NAD+ (R06782, EC 1.14.12.19). Catalysed by 3-phenylpropionate/trans-cinnamate dioxygenase ferredoxin reductase component: thcD.
  5-Hydroxyindoleacetaldehyde <=> 5-Hydroxyindoleacetate. 5-Hydroxyindoleacetaldehyde + NAD+ + H2O <=> 5-Hydroxyindoleacetate + H+ + NADH (R04903, EC 1.2.1.3). Catalysed by aldehyde dehydrogenase (NAD+): DK55_216, aldA, DK55_2920.
  L-Selenocystathionine <=> Selenohomocysteine. L-Selenocystathionine + H2O <=> Selenohomocysteine + Ammonia + Pyruvate (R04941, EC 4.4.1.13). Catalysed by cysteine-S-conjugate beta-lyase: metC.
  Selenohomocysteine <=> L-Selenomethionine. Selenohomocysteine + 5-Methyltetrahydropteroyltri-L-glutamate <=> L-Selenomethionine + Tetrahydropteroyltri-L-glutamate (R09365, EC 2.1.1.13). Catalysed by 5-methyltetrahydrofolate--homocysteine methyltransferase: metH.
  L-Selenomethionine <=> Methaneselenol. L-Selenomethionine + H2O <=> Methaneselenol + Ammonia + 2-Oxobutanoate (R04770, EC 4.4.1.11). Catalysed by methionine-gamma-lyase: DK55_1901.
  L-Selenomethionine <=> Selenomethionyl-tRNA(Met). ATP + L-Selenomethionine + tRNA(Met) <=> AMP + Diphosphate + Selenomethionyl-tRNA(Met) (R04773, EC 6.1.1.10). Catalysed by methionyl-tRNA synthetase: metG (DK55_1002).
  2',3'-Cyclic GMP <=> Guanosine 3'-phosphate. 2',3'-Cyclic GMP + H2O <=> Guanosine 3'-phosphate (R05135, EC 3.1.4.16). Catalysed by 2',3'-cyclic-nucleotide 2'-phosphodiesterase: DK55_1685.
  Guanosine 3'-phosphate <=> Guanosine. Guanosine 3'-phosphate + H2O <=> Guanosine + Orthophosphate (R02148, EC 3.1.3.6). Catalysed by 5'/3'-nucleotidase: surE.
  trans-3-Chloroacrylic acid <=> trans-3-Chloroallyl aldehyde. trans-3-Chloroallyl aldehyde + H2O <=> trans-3-Chloroacrylic acid + 2 H+ (R05237, EC 1.2.1.3). Catalysed by aldehyde dehydrogenase (NAD+): DK55_216, aldA, DK55_2920.
  trans-3-Chloroallyl aldehyde <=> trans-3-Chloro-2-propene-1-ol. trans-3-Chloro-2-propene-1-ol + NAD+ <=> trans-3-Chloroallyl aldehyde + NADH + H+ (R05233, EC 1.1.1.1). Catalysed by alcohol dehydrogenase: DK55_2487, DK55_864; S-(hydroxymethyl)glutathione dehydrogenase / alcohol dehydrogenase: DK55_147; alcohol dehydrogenase, propanol-preferring: DK55_1068, DK55_217.
  cis-3-Chloroacrylic acid <=> cis-3-Chloroallyl aldehyde. cis-3-Chloroallyl aldehyde + H2O <=> cis-3-Chloroacrylic acid + 2 H+ (R05238, EC 1.2.1.3). Catalysed by aldehyde dehydrogenase (NAD+): DK55_216, aldA, DK55_2920.
  cis-3-Chloroallyl aldehyde <=> cis-3-Chloro-2-propene-1-ol. cis-3-Chloro-2-propene-1-ol + NAD+ <=> cis-3-Chloroallyl aldehyde + NADH + H+ (R05234, EC 1.1.1.1). Catalysed by alcohol dehydrogenase: DK55_2487, DK55_864; S-(hydroxymethyl)glutathione dehydrogenase / alcohol dehydrogenase: DK55_147; alcohol dehydrogenase, propanol-preferring: DK55_1068, DK55_217.
  Chloroacetic acid <=> Chloroacetaldehyde. Chloroacetaldehyde + NAD+ + H2O <=> Chloroacetic acid + NADH + H+ (R05286, EC 1.2.1.3). Catalysed by aldehyde dehydrogenase (NAD+): DK55_216, aldA, DK55_2920.
  Chloroacetic acid <=> Glycolate. Chloroacetic acid + H2O <=> Glycolate + Hydrochloric acid (R05287, EC 3.8.1.2). Catalysed by 2-haloacid dehalogenase: dehII (DK55_593).
  Adipyl-CoA <=> 5-Carboxy-2-pentenoyl-CoA. Adipyl-CoA + FAD <=> 5-Carboxy-2-pentenoyl-CoA + FADH2 (R06943, EC 1.3.99.-). Catalysed by acyl-CoA dehydrogenase: DK55_2211, DK55_2989.
  4-Chlorocatechol <=> 5-Chloro-2-hydroxymuconic semialdehyde. 4-Chlorocatechol + Oxygen <=> 5-Chloro-2-hydroxymuconic semialdehyde (R05406, EC 1.13.11.2). Catalysed by catechol 2,3-dioxygenase: DK55_860.
  Cobalt-precorrin 3 <=> Cobalt-precorrin 4. Cobalt-precorrin 3 + S-Adenosyl-L-methionine <=> Cobalt-precorrin 4 + S-Adenosyl-L-homocysteine (R05809, EC 2.1.1.131). Catalysed by precorrin-3B C17-methyltransferase / cobalt-factor III methyltransferase: DK55_1297; cobalt-precorrin 5A hydrolase / cobalt-factor III methyltransferase / precorrin-3B C17-methyltransferase: cobJ.
  L-Allothreonine <=> Glycine. L-Allothreonine <=> Glycine + Acetaldehyde (R06171, EC 4.1.2.48). Catalysed by threonine aldolase: psald.
  1D-chiro-Inositol <=> 1-Keto-D-chiro-inositol. 1D-chiro-Inositol + NAD+ <=> 1-Keto-D-chiro-inositol + NADH + H+ (R09951, EC 1.1.1.369). Catalysed by myo-inositol 2-dehydrogenase / D-chiro-inositol 1-dehydrogenase: idhA.
  2-Dehydro-3-deoxy-L-fuconate <=> 2,4-Diketo-3-deoxy-L-fuconate. 2-Dehydro-3-deoxy-L-fuconate + NAD+ <=> 2,4-Diketo-3-deoxy-L-fuconate + NADH + H+ (R10690, EC 1.1.1.434). Catalysed by 2-dehydro-3-deoxy-L-fuconate 4-dehydrogenase: bdh2 (DK55_258).
  (S)-2-Aminobutanoate <=> 2-Oxobutanoate. (S)-2-Aminobutanoate + 2-Oxoglutarate <=> 2-Oxobutanoate + L-Glutamate (R10991, EC 2.6.1.42). Catalysed by branched-chain amino acid aminotransferase: DK55_2547.
  (S)-2-Aminobutanoate <=> gamma-L-Glutamyl-L-2-aminobutyrate. ATP + L-Glutamate + (S)-2-Aminobutanoate <=> ADP + Orthophosphate + gamma-L-Glutamyl-L-2-aminobutyrate (R10993, EC 6.3.2.2). Catalysed by glutamate---cysteine ligase: DK55_2462.
  gamma-L-Glutamyl-L-2-aminobutyrate <=> Ophthalmate. ATP + gamma-L-Glutamyl-L-2-aminobutyrate + Glycine <=> ADP + Orthophosphate + Ophthalmate (R10994, EC 6.3.2.3). Catalysed by glutathione synthase: gshB.
  H. pylori KDO2-lipid IVA <=> Stearoyl-KDO2-lipid IVA. Octadecanoyl-[acyl-carrier protein] + H. pylori KDO2-lipid IVA <=> Stearoyl-KDO2-lipid IVA + Acyl-carrier protein (R12193, EC 2.3.1.-). Catalysed by Kdo2-lipid IVA lauroyltransferase/acyltransferase: DK55_863.
  Acyl-[acyl-carrier protein] <=> Acyl phosphate. Acyl-[acyl-carrier protein] + Orthophosphate <=> Acyl phosphate + Acyl-carrier protein (R12240, EC 2.3.1.274). Catalysed by phosphate acyltransferase: plsX (DK55_792).
  Acyl-[acyl-carrier protein] + Malonyl-[acyl-carrier protein] <=> 3-Oxoacyl-[acyl-carrier protein] + CO2 + Acyl-carrier protein (R02768, EC 2.3.1.179, 2.3.1.41). Catalysed by 3-oxoacyl-[acyl-carrier-protein] synthase I: DK55_9; 3-oxoacyl-[acyl-carrier-protein] synthase II: fabF, DK55_865, DK55_866.

## Other genes on the map
  ccoN (DK55_408): cytochrome c oxidase, cbb3-type, subunit I [K00404; EC 7.1.1.9]
  ccoO (DK55_407): cytochrome c oxidase, cbb3-type, subunit II [K00405]
  ccoP (DK55_405): cytochrome c oxidase, cbb3-type, subunit III [K00406]
  DK55_406: cbb3-type cytochrome oxidase component FixQ family protein [K00407]
  petA (DK55_1516): ubiquinol-cytochrome c reductase, iron-sulfur subunit [K00411; EC 7.1.1.8]
  DK55_1515: hypothetical protein [K00412]
  DK55_1514: cytochrome C1 family protein [K00413]
  DK55_2691: cyd operon protein YbgT [K00424; EC 7.1.1.7]
  atpB (DK55_424): ATP synthase F0, A subunit [K02108]
  DK55_426: plant ATP synthase F0 family protein [K02109]
  atpF (DK55_427): ATP synthase F0, B subunit [K02109]
  DK55_425: ATP synthase subunit C family protein [K02110]
  atpA (DK55_1750): ATP synthase F1, alpha subunit [K02111; EC 7.1.2.2, 7.2.2.1]
  atpD (DK55_1748): ATP synthase F1, beta subunit [K02112; EC 7.1.2.2, 7.2.2.1]
  atpH (DK55_1751): ATP synthase F1, delta subunit [K02113]
  atpC (DK55_1747): ATP synthase F1, epsilon subunit [K02114]
  atpG (DK55_1749): ATP synthase F1, gamma subunit [K02115]
  ctaG (DK55_502): cytochrome c oxidase assembly protein CtaG [K02258]
  ctaD (DK55_500): cytochrome c oxidase, subunit I [K02274; EC 7.1.1.9]
  DK55_64: cytochrome C and Quinol oxidase polypeptide I family protein [K02274; EC 7.1.1.9]
  coxB (DK55_499): cytochrome c oxidase, subunit II [K02275; EC 7.1.1.9]
  ctaE (DK55_504): cytochrome c oxidase subunit 3 [K02276; EC 7.1.1.9]
  cyoC (DK55_65): cytochrome o ubiquinol oxidase, subunit III [K02299]
  cyoD (DK55_66): cytochrome o ubiquinol oxidase subunit IV [K02300]
  DK55_1330: rbsD / FucU transport family protein [K02431; EC 5.1.3.29]
  DK55_1421: penicillin binding transpeptidase domain protein [K03587; EC 3.4.16.4]
  mtgA (DK55_1729): monofunctional biosynthetic peptidoglycan transglycosylase [K03814; EC 2.4.99.28]
  DK55_2719: FAD dependent oxidoreductase family protein [K03885; EC 1.6.5.9]
  DK55_135: penicillin-binding , 1A family protein [K05366; EC 2.4.99.28, 3.4.16.4]
  DK55_610: penicillin-binding , 1A family protein [K05366; EC 2.4.99.28, 3.4.16.4]
  DK55_923: penicillin-binding , 1A family protein [K05366; EC 2.4.99.28, 3.4.16.4]
  DK55_1175: D-alanyl-D-alanine carboxypeptidase family protein [K07258; EC 3.4.16.4]
  DK55_999: D-alanyl-D-alanine carboxypeptidase family protein [K07258; EC 3.4.16.4]
  cycA (DK55_2166): D-serine/D-alanine/glycine transporter [K08738]
  DK55_60: cytochrome c family protein [K08738]
  DK55_2860: SCP-2 sterol transfer family protein [K24843]

## Modules complete in this genome
  Valine/isoleucine biosynthesis, pyruvate => valine / 2-oxobutanoate => isoleucine (M00019)
  Serine biosynthesis, glycerate-3P => serine (M00020)
  Cysteine biosynthesis, serine => cysteine (M00021)
  Shikimate pathway, phosphoenolpyruvate + erythrose-4P => chorismate (M00022)
  Tryptophan biosynthesis, chorismate => tryptophan (M00023)
  GABA (gamma-Aminobutyrate) shunt (M00027)
  Tetrahydrofolate biosynthesis, GTP => THF (M00126)
  Histidine biosynthesis, PRPP => histidine (M00026)
  Ornithine biosynthesis, glutamate => ornithine (M00028)
  Pyrimidine degradation, uracil => beta-alanine, thymine => 3-aminoisobutanoate (M00046)
  De novo purine biosynthesis, PRPP + glutamine => IMP (M00048)
  Adenine ribonucleotide biosynthesis, IMP => ADP,ATP (M00049)
  Guanine ribonucleotide biosynthesis, IMP => GDP,GTP (M00050)
  Pyrimidine ribonucleotide biosynthesis, UMP => UDP/UTP,CDP/CTP (M00052)
  Cytochrome c oxidase, cbb3-type (M00156)
  Polyamine biosynthesis, arginine => ornithine => putrescine (M00134)
  Deoxyribonucleotide biosynthesis, ADP/GDP/CDP/UDP => dATP/dGTP/dCTP/dUTP (M00053)
  Leucine degradation, leucine => acetoacetate + acetyl-CoA (M00036)
  beta-Oxidation, acyl-CoA synthesis (M00086)
  Glucuronate degradation, glucuronate => pyruvate + glyceraldehyde-3P (M00061)
  Cytochrome bd ubiquinol oxidase (M00153)
  Histidine degradation, histidine => N-formiminoglutamate => glutamate (M00045)
  NADH:quinone oxidoreductase, prokaryotes (M00144)
  Succinate dehydrogenase, prokaryotes (M00149)
  Citrate cycle, first carbon oxidation, oxaloacetate => 2-oxoglutarate (M00010)
  Citrate cycle, second carbon oxidation, 2-oxoglutarate => oxaloacetate (M00011)
  Glyoxylate cycle (M00012)
  Glycolysis, core module involving three-carbon compounds (M00002)
  Gluconeogenesis, oxaloacetate => fructose-6P (M00003)
  Pentose phosphate pathway (Pentose phosphate cycle) (M00004)
  PRPP biosynthesis, ribose-5P => PRPP (M00005)
  Pentose phosphate pathway, oxidative phase, glucose-6P => ribulose-5P (M00006)
  Glutathione biosynthesis, glutamate => glutathione (M00118)
  Pentose phosphate pathway, non-oxidative phase, fructose-6P => ribose-5P (M00007)
  Entner-Doudoroff pathway, glucose-6P => glyceraldehyde-3P + pyruvate (M00008)
  Citrate cycle (TCA cycle, Krebs cycle) (M00009)
  Proline biosynthesis, glutamate => proline (M00015)
  Lysine biosynthesis, succinyl-DAP pathway, aspartate => lysine (M00016)
  Threonine biosynthesis, aspartate => homoserine => threonine (M00018)
  Coenzyme A biosynthesis, pantothenate => CoA (M00120)
  Biotin biosynthesis, pimeloyl-ACP/CoA => biotin (M00123)
  Propanoyl-CoA metabolism, propanoyl-CoA => succinyl-CoA (M00741)
  Assimilatory sulfate reduction, sulfate => H2S (M00176)
  Denitrification, nitrate => nitrogen (M00529)
  Cytochrome bc1 complex respiratory unit (M00151)
  Cytochrome c oxidase, prokaryotes (M00155)
  UDP-Glc biosynthesis, Glc => UDP-Glc (M00549)
  Betaine biosynthesis, choline => betaine (M00555)
  Glycine cleavage system (M00621)
  Cytochrome o ubiquinol oxidase (M00417)
  Isoleucine biosynthesis, threonine => 2-oxobutanoate => isoleucine (M00570)
  F-type ATPase, prokaryotes and chloroplasts (M00157)
  Leucine biosynthesis, 2-oxoisovalerate => 2-oxoisocaproate (M00432)
  Fatty acid biosynthesis, initiation (M00082)
  Fatty acid biosynthesis, elongation (M00083)
  Pyruvate oxidation, pyruvate => acetyl-CoA (M00307)
  Phosphatidylcholine (PC) biosynthesis, PE => PC (M00091)
  Phosphatidylethanolamine (PE) biosynthesis, PA => PS => PE (M00093)
  CAM (Crassulacean acid metabolism), light (M00169)
  Arginine biosynthesis, ornithine => arginine (M00844)
  Lipoic acid biosynthesis, plants and bacteria, octanoyl-ACP => dihydrolipoyl-E2/H (M00881)
  Molybdenum cofactor biosynthesis, GTP => molybdenum cofactor (M00880)
  Pyrimidine deoxyribonucleotide biosynthesis, UDP => dTTP (M00938)
  Proline degradation, proline => glutamate (M00970)
  Guanine ribonucleotide degradation, GMP => Urate (M00959)
  UDP-GlcNAc biosynthesis, prokaryotes, Fru-6P => UDP-GlcNAc (M00909)
  Adenine ribonucleotide degradation, AMP => Urate (M00958)
  UDP-MurNAc biosynthesis, Fru-6P => UDP-MurNAc (M00995)
  PreQ1 biosynthesis, GTP => 7-Aminomethyl-7-deazaguanine (M00988)
  UDP-Xyl/L-Ara biosynthesis, UDP-Glc => UDP-Xyl => UDP-L-Ala (M00997)
  GDP-D-Rha4NFormyl biosynthesis, GDP-Man => GDP-D-Rha4N => GDP-D-Rha4NFormyl (M01034)
  GDP-D-Rha4N biosynthesis, Fru-6P => GDP-D-Rha4N (M01006)
  GDP-Man biosynthesis, Fru-6P => GDP-Man (M01000)

## Related pathways
  Glycolysis / Gluconeogenesis; Citrate cycle (TCA cycle); Pentose phosphate pathway; Pentose and glucuronate interconversions; Fructose and mannose metabolism; Galactose metabolism; Ascorbate and aldarate metabolism; Fatty acid biosynthesis; Fatty acid degradation; Secondary bile acid biosynthesis; Ubiquinone and other terpenoid-quinone biosynthesis; Oxidative phosphorylation; Arginine biosynthesis; Purine metabolism; Pyrimidine metabolism; Alanine, aspartate and glutamate metabolism; Glycine, serine and threonine metabolism; Monobactam biosynthesis; Cysteine and methionine metabolism; Valine, leucine and isoleucine degradation; Valine, leucine and isoleucine biosynthesis; Lysine biosynthesis; Lysine degradation; Arginine and proline metabolism; Carbapenem biosynthesis; Histidine metabolism; Tyrosine metabolism; Phenylalanine metabolism; Chlorocyclohexane and chlorobenzene degradation; Benzoate degradation; Tryptophan metabolism; Phenylalanine, tyrosine and tryptophan biosynthesis; Novobiocin biosynthesis; beta-Alanine metabolism; Taurine and hypotaurine metabolism; Phosphonate and phosphinate metabolism; Selenocompound metabolism; Cyanoamino acid metabolism; D-Amino acid metabolism; Glutathione metabolism; Starch and sucrose metabolism; Amino sugar and nucleotide sugar metabolism; Streptomycin biosynthesis; Lipopolysaccharide biosynthesis; O-Antigen nucleotide sugar biosynthesis; Exopolysaccharide biosynthesis; Peptidoglycan biosynthesis; Teichoic acid biosynthesis; Glycerolipid metabolism; Inositol phosphate metabolism; Glycerophospholipid metabolism; Pyruvate metabolism; Xylene degradation; Chloroalkane and chloroalkene degradation; Naphthalene degradation; Aminobenzoate degradation; Glyoxylate and dicarboxylate metabolism; Nitrotoluene degradation; Propanoate metabolism; Styrene degradation; Butanoate metabolism; C5-Branched dibasic acid metabolism; One carbon pool by folate; Methane metabolism; Carbon fixation by Calvin cycle; Other carbon fixation pathways; Thiamine metabolism; Riboflavin metabolism; Vitamin B6 metabolism; Nicotinate and nicotinamide metabolism; Pantothenate and CoA biosynthesis; Biotin metabolism; Lipoic acid metabolism; Folate biosynthesis; Porphyrin metabolism; Terpenoid backbone biosynthesis; Carotenoid biosynthesis; Pinene, camphor and geraniol degradation; Nitrogen metabolism; Sulfur metabolism; Caprolactam degradation; Biosynthesis of various plant secondary metabolites; Biosynthesis of unsaturated fatty acids; Biosynthesis of siderophore group nonribosomal peptides
